Cardiolipin Biosynthesis CL(20:3(11Z,14Z,17Z)/20:4(5Z,8Z,11Z,14Z)/16:1(9Z)/22:5(7Z,10Z,13Z,16Z,19Z)) (SMP0250337)

Organism: Homo sapiens
Category: Metabolite Pathway / Metabolic

Description
Cardiolipin (CL) is an important component of the inner mitochondrial membrane where it constitutes about 20% of the total lipid composition. It is essential for the optimal function of numerous enzymes that are involved in mitochondrial energy metabolism (Wikipedia). Cardiolipin biosynthesis occurs mainly in the mitochondria, but there also exists an alternative synthesis route for CDP-diacylglycerol that takes place in the endoplasmic reticulum. This second route may supplement this pathway. All membrane-localized enzymes are coloured dark green in the image. First, dihydroxyacetone phosphate (or glycerone phosphate) from glycolysis is used by the cytosolic enzyme glycerol-3-phosphate dehydrogenase [NAD(+)] to synthesize sn-glycerol 3-phosphate. Second, the mitochondrial outer membrane enzyme glycerol-3-phosphate acyltransferase esterifies an acyl-group to the sn-1 position of sn-glycerol 3-phosphate to form 1-acyl-sn-glycerol 3-phosphate (lysophosphatidic acid or LPA). Third, the enzyme 1-acyl-sn-glycerol-3-phosphate acyltransferase converts LPA into phosphatidic acid (PA or 1,2-diacyl-sn-glycerol 3-phosphate) by esterifying an acyl-group to the sn-2 position of the glycerol backbone. PA is then transferred to the inner mitochondrial membrane to continue cardiolipin synthesis. Fourth, magnesium-dependent phosphatidate cytidylyltransferase catalyzes the conversion of PA into CDP-diacylglycerol. Fifth, CDP-diacylglycerol--glycerol-3-phosphate 3-phosphatidyltransferase synthesizes phosphatidylglycerophosphate (PGP). Sixth, phosphatidylglycerophosphatase and protein-tyrosine phosphatase dephosphorylates PGP to form phosphatidylglycerol (PG). Last, cardiolipin synthase catalyzes the synthesis of cardiolipin by transferring a phosphatidyl group from a second CDP-diacylglycerol to PG. It requires a divalent metal cation cofactor.

Proteins
Glycerol-3-phosphate dehydrogenase [NAD(+)], cytoplasmic (GPD1, P21695); 1-Acyl-sn-glycerol-3-phosphate acyltransferase epsilon (AGPAT5, Q9NUQ2); Phosphatidate cytidylyltransferase 2 (CDS2, O95674); CDP-diacylglycerol--glycerol-3-phosphate 3-phosphatidyltransferase, mitochondrial (PGS1, Q32NB8); Phosphatidylglycerophosphatase and protein-tyrosine phosphatase 1 (PTPMT1, Q8WUK0); Cardiolipin synthase (CRLS1, Q9UJA2); Glycerol-3-phosphate acyltransferase

Genes in the diagram
GPAM

Metabolites
Arachidonyl-CoA; CDP-DG(16:1(9Z)/22:5(7Z,10Z,13Z,16Z,19Z)); Coenzyme A; Cytidine monophosphate; Cytidine triphosphate; Dihydroxyacetone phosphate; Eicosatrienoyl-CoA; Glycerol 3-phosphate; Hydrogen Ion; NAD; NADH; PG(16:0/16:0); Phosphate; Pyrophosphate; Water

Reactions among these elements
1. Dihydroxyacetone phosphate + NADH => Glycerol 3-phosphate + NAD; catalysed by Glycerol-3-phosphate dehydrogenase [NAD(+)], cytoplasmic (GPD1)

References
PMID 16678169, PMID 21173190, PMID 22409430, PMID 18238778, PMID 16460752, PMID 24549054, PMID 7772607, PMID 14702039, PMID 17974005